A KEGG organism pathway
Organism: Rhodopseudomonas palustris BisA53 (Prokaryotes > Bacteria > Alphaproteobacteria > Rhodopseudomonas)
Projected from a reference pathway through KEGG orthologs, so not all of it need apply to this organism.

Interactions and regulation (reference wiring, genes placed by orthology):
* Key: -> activation, -| inhibition, => induced expression, =| repressed expression, --- binding, -+- dissociation, ..> indirect effect, -/- lost interaction, ... state change.
* RPE_0825 [ptsH] -> RPE_0824 [manXa] (phosphorylation)
* RPE_0824 [manXa] is linked to D-Mannose 6-phosphate (relation type not given)
* D-Mannose is linked to RPE_0824 [manXa] (relation type not given)
* Nitrogen is linked to RPE_0432 [ptsN] (relation type not given)

Genes:
* RPE_0825: phosphocarrier, HPr family [K02784]
* RPE_0824: PTS system fructose subfamily IIA component [K02793; EC 2.7.1.191]
* RPE_0159: PTSINtr with GAF domain, PtsP [K08484; EC 2.7.3.9]
* RPE_0432: PTS IIA-like nitrogen-regulatory protein PtsN [K02806; EC 2.7.1.-]

Compounds on the reference map, across all species:
Pyruvate; D-Glucose; Ascorbate; Phosphoenolpyruvate; Sucrose; D-Glucose 6-phosphate; D-Fructose; D-Galactose; N-Acetyl-D-glucosamine; D-Mannose; Cellobiose; Maltose; Lactose; D-Mannose 6-phosphate; D-Glucosamine; D-Glucosamine 6-phosphate; D-Fructose 1,6-bisphosphate; N-Acetyl-D-glucosamine 6-phosphate; Mannitol; D-Mannitol 1-phosphate; alpha,alpha'-Trehalose 6-phosphate; Nitrogen; D-Sorbitol; alpha,alpha-Trehalose; D-Fructose 1-phosphate; Sorbitol 6-phosphate; D-Galactose 6-phosphate; N-Acetyl-D-galactosamine; Salicin; Sorbose; Chitobiose; Galactitol; D-Glucoside; D-Galactosamine; N-Acetylmuramate; Sorbose 1-phosphate; Maltose 6'-phosphate; 2-Amino-2-deoxy-D-gluconate; 6-Phospho-beta-D-glucosyl-(1,4)-D-glucose; Lactose 6'-phosphate; Arbutin; Arbutin 6-phosphate; Salicin 6-phosphate; Galactitol 1-phosphate; N-Acetyl-D-galactosamine 6-phosphate; D-Galactosamine 6-phosphate; 2-O-(alpha-D-Mannosyl)-D-glycerate; L-Ascorbate 6-phosphate; Fructoselysine; Fructoselysine 6-phosphate; Sucrose 6-phosphate; N-Acetylmuramic acid 6-phosphate; 2-O-(6-Phospho-alpha-mannosyl)-D-glycerate; D-Glucosaminate-6-phosphate; Glucoselysine; Glucoselysine-6-phosphate; N,N'-Diacetylchitobiose 6'-phosphate

Name of this pathway: Phosphotransferase system (PTS) - Rhodopseudomonas palustris BisA53
KEGG pathway rpe02060
Class: Environmental Information Processing > Membrane transport

The phosphoenolpyruvate (PEP)-dependent phosphotransferase system (PTS) is a major mechanism used by bacteria for uptake of carbohydrates, particularly hexoses, hexitols, and disaccharides, where the source of energy is from PEP. The PTS consists of two general components, enzyme I (EI) and histidine phosphocarrier protein (HPr), and of membrane-bound sugar specific permeases (enzymes II). Each enzyme II (EII) complex consists of one or two hydrophobic integral membrane domains (domains C and D) and two hydrophilic domains (domains A and B). EII complexes may exist as distinct proteins or as a single multidomain protein. The PTS catalyzes the uptake of carbohydrates and their conversion into their respective phosphoesters during transport. There are four successive phosphoryl transfers in the PTS. Initial autophosphorylation of EI, using PEP as a substrate, is followed by transfer of the phosphoryl group from EI to HPr. EIIA catalyzes the self-phosphoryl transfer from HPr after which the phosphoryl group is transferred to histidine or cysteine residues of EIIB. The sugar is transported through the membrane-bound EIIC and is phosphorylated by the appropriate sugar-specific EIIB.

Related pathways:
* Fructose and mannose metabolism
